# Glycerolipid metabolism - Sphingomonas sp. NIC1
KEGG pathway snj00561
Organism: Sphingomonas sp. NIC1 (Prokaryotes > Bacteria > Alphaproteobacteria > Sphingomonas)
Derived from the reference map by orthology, which does not show that the pathway is active here.
Class: Metabolism > Lipid metabolism

[Reactions]
* 1-Acyl-sn-glycerol 3-phosphate => Phosphatidate. Phosphatidate + CoA <=> 1-Acyl-sn-glycerol 3-phosphate + Acyl-CoA (R02241, EC 2.3.1.51). Catalysed by 1-acyl-sn-glycerol-3-phosphate acyltransferase: A7E77_07440.
* Glycerol => sn-Glycerol 3-phosphate. ATP + Glycerol <=> ADP + sn-Glycerol 3-phosphate (R00847, EC 2.7.1.30). Catalysed by glycerol kinase: A7E77_04045.
* Acyl phosphate + sn-Glycerol 3-phosphate => 1-Acyl-sn-glycerol 3-phosphate. Acyl phosphate + sn-Glycerol 3-phosphate <=> 1-Acyl-sn-glycerol 3-phosphate + Orthophosphate (R12241, EC 2.3.1.275). Catalysed by acyl phosphate:glycerol-3-phosphate acyltransferase: A7E77_08590.
* 1,2-Diacyl-sn-glycerol => 1,2-Diacyl-3-alpha-D-glucosyl-sn-glycerol. UDP-glucose + 1,2-Diacyl-sn-glycerol <=> UDP + 1,2-Diacyl-3-alpha-D-glucosyl-sn-glycerol (R10850, EC 2.4.1.337). Catalysed by 1,2-diacylglycerol 3-alpha-glucosyltransferase/glucuronosyltransferase: A7E77_02235.
* D-Glyceraldehyde <=> D-Glycerate. D-Glyceraldehyde + NAD+ + H2O <=> D-Glycerate + NADH + H+ (R01752, EC 1.2.1.3). Catalysed by aldehyde dehydrogenase (NAD+): A7E77_11225.
* Glycerol <=> D-Glyceraldehyde. Glycerol + NADP+ <=> D-Glyceraldehyde + NADPH + H+ (R01041, EC 1.1.1.2). Catalysed by alcohol dehydrogenase (NADP+): A7E77_12005.
* Acyl-[acyl-carrier protein] => Acyl phosphate. Acyl-[acyl-carrier protein] + Orthophosphate <=> Acyl phosphate + Acyl-carrier protein (R12240, EC 2.3.1.274). Catalysed by phosphate acyltransferase: A7E77_08370.
